One subsystem of Clostridium_sp_M62 (aitorres2/Analysis-of-Metabolic-Interactions-in-a-Synthetic-Consortium-Including-Butyrogenic-Gut-Microbes), a genome-scale metabolic model of an organism or community that the file does not name: 5 reactions and 1 gene.

1. S-Adenosyl-L-methionine:unsaturated-phospholipid methyltransferase (cyclizing), EC 2.1.1.79
   S-Adenosyl-L-methionine + Phospholipid olefinic fatty acid -> H+ + S-Adenosyl-homocysteine + Phospholipid cyclopropane fatty acid  (cytosol)
   Genes: contig_34_18478_19587

2. cyclopropane fatty acid synthase (Phosphatidylethanolamine, n-C16:0), EC 2.1.1.79
   2 S-Adenosyl-L-methionine + phosphatidylethanolamine dihexadec-9enoyl -> 3 H+ + 2 S-Adenosyl-homocysteine + cyclopropane phosphatidylethanolamine dihexadec-9,10-cyclo-anoyl  (cytosol)
   Genes: contig_34_18478_19587

3. cyclopropane fatty acid synthase (Phosphatidylglycerol, n-C16:0), EC 2.1.1.79
   2 S-Adenosyl-L-methionine + Phosphatidylglycerol dihexadec-9-enoyl -> 2 H+ + 2 S-Adenosyl-homocysteine + cyclopropane phosphatidylglycerol dihexadec-9,10-cyclo-anoyl  (cytosol)
   Genes: contig_34_18478_19587

4. cyclopropane fatty acid synthase (Phosphatidylethanolamine, n-C18:0), EC 2.1.1.79
   2 S-Adenosyl-L-methionine + phosphatidylethanolamine dioctadec-11-enoyl -> 3 H+ + 2 S-Adenosyl-homocysteine + cyclopropane phosphatidylethanolamine dioctadec-11,12-cyclo-anoyl  (cytosol)
   Genes: contig_34_18478_19587

5. cyclopropane fatty acid synthase (Phosphatidylglycerol, n-C18:0), EC 2.1.1.79
   2 S-Adenosyl-L-methionine + Phosphatidylglycerol dioctadec-11-enoyl -> 2 H+ + 2 S-Adenosyl-homocysteine + cyclopropane phosphatidylglycerol dioctadec-11,12-cyclo-anoyl  (cytosol)
   Genes: contig_34_18478_19587

Subsystem: cyclopropane fatty acid (CFA) biosynthesis